One subsystem of AGORA2 Escherichia coli TW07793, a genome-scale metabolic model of Escherichia coli TW07793, version 2.01: 12 reactions and 10 genes.

- cytosine + H2O + H+ -> Ammonium + uracil in the cytosol. Cytosine Deaminase (EC 3.5.4.1), encoded by ECTW07793_RS04610. Rhea 20608; KEGG R00974; MetaNetX MNXR96927.
- phosphate + Uridine <-> alpha-D-Ribose 1-phosphate + uracil in the cytosol. Pyrimidine-Nucleoside Phosphorylase (Uracil) (EC 2.4.2.2, 2.4.2.3), encoded by ECTW07793_RS14930. Rhea 24391; KEGG R01876; MetaNetX MNXR103377.
- dUTP + H2O -> dUMP + H+ + Diphosphate in the cytosol. DUTP Diphosphatase (EC 3.6.1.-, 3.6.1.23, 3.6.1.9), encoded by ECTW07793_RS16055. Rhea 10251; KEGG R02100; MetaNetX MNXR97822.
- dUMP + H2O -> Deoxyuridine + phosphate in the cytosol. 5-Nucleotidase (dUMP) (EC 3.1.3.5, 3.1.3.89), encoded by (ECTW07793_RS09090 or ECTW07793_RS09095 or ECTW07793_RS04015 or ECTW07793_RS09080) or ECTW07793_RS20350. Rhea 29358; KEGG R02102; MetaNetX MNXR102028.
- 5-Methylcytosine + H2O + H+ -> Ammonium + Thymine in the cytosol. 5-Methylcytosine aminohydrolase (EC 3.5.4.1), encoded by ECTW07793_RS04610. MetaNetX MNXR83288.
- phosphate + Thymidine <-> 2-Deoxy-D-ribose 1-phosphate + Thymine in the cytosol. Thymidine Phosphorylase (EC 2.4.2.2, 2.4.2.4), encoded by ECTW07793_RS06930. KEGG R01570; MetaNetX MNXR104887.
- H2O + UMP -> phosphate + Uridine in the cytosol. 5-Nucleotidase (UMP) (EC 3.1.3.5), encoded by ECTW07793_RS09095 or ECTW07793_RS09090 or ECTW07793_RS04015 or ECTW07793_RS09080. Rhea 29362; KEGG R00963; MetaNetX MNXR102032.
- dCMP + H2O -> Deoxycytidine + phosphate in the cytosol. 5-Nucleotidase (dCMP) (EC 3.1.3.5, 3.1.3.89), encoded by ECTW07793_RS09080 or ECTW07793_RS04015 or ECTW07793_RS09095 or ECTW07793_RS09090. Rhea 29366; KEGG R01664; MetaNetX MNXR102033.
- Deoxycytidine + H2O + H+ -> Deoxyuridine + Ammonium in the cytosol. Deoxycytidine Deaminase (EC 3.5.4.5), encoded by ECTW07793_RS14390. Rhea 13436; KEGG R02485; MetaNetX MNXR97207.
- CMP + H2O -> Cytidine + phosphate in the cytosol. 5-Nucleotidase (CMP) (EC 3.1.3.5, 3.1.3.91), encoded by ECTW07793_RS04015 or ECTW07793_RS09080 or ECTW07793_RS09090 or ECTW07793_RS09095. Rhea 29370; KEGG R00511; MetaNetX MNXR102034.
- Cytidine + H2O + H+ -> Ammonium + Uridine in the cytosol. Cytidine Deaminase (EC 3.5.4.5), encoded by ECTW07793_RS14390. Rhea 16072; KEGG R01878; MetaNetX MNXR97039.
- dTMP + H2O -> phosphate + Thymidine in the cytosol. 5-Nucleotidase (dTMP) (EC 3.1.3.35, 3.1.3.5, 3.1.3.89), encoded by ECTW07793_RS09080 or ECTW07793_RS04015 or ECTW07793_RS09095 or ECTW07793_RS09090. Rhea 11083; KEGG R01569; MetaNetX MNXR102035.

Subsystem: Pyrimidine catabolism